# Cardiolipin Biosynthesis CL(i-12:0/i-15:0/i-16:0/18:2(9Z,11Z)) (SMP0052212, PW053120)

Organism: Homo sapiens
Category: Disease

## Reactions
1. NADH + Dihydroxyacetone phosphate + Hydrogen Ion => NAD + Glycerol 3-phosphate; catalysed by Glycerol-3-phosphate dehydrogenase [NAD(+)], cytoplasmic (GPD1)
2. Isododecanoyl-CoA + Glycerol 3-phosphate => Coenzyme A + LPA(i-12:0/0:0); catalysed by Glycerol-3-phosphate acyltransferase 1, mitochondrial (GPAM)
3. LPA(i-12:0/0:0) + Isopentadecanoyl-CoA => Coenzyme A + PA(i-12:0/i-15:0); catalysed by 1-acyl-sn-glycerol-3-phosphate acyltransferase epsilon (AGPAT5)
4. Cytidine triphosphate + PA(i-12:0/i-15:0) => Pyrophosphate + CDP-DG(i-12:0/i-15:0); catalysed by Phosphatidate cytidylyltransferase 2 (CDS2); EC 2.7.7.41
5. Glycerol 3-phosphate + CDP-DG(i-12:0/i-15:0) => PGP(i-12:0/i-15:0) + Cytidine monophosphate; catalysed by CDP-diacylglycerol--glycerol-3-phosphate 3-phosphatidyltransferase, mitochondrial (PGS1); EC 2.7.8.5
6. PGP(i-12:0/i-15:0) + Water => PG(i-12:0/i-15:0) + Phosphate; catalysed by Phosphatidylglycerophosphatase and protein-tyrosine phosphatase 1 (PTPMT1)
7. CDP-DG(i-16:0/18:2(9Z,11Z)) + PG(i-12:0/i-15:0) => Cytidine monophosphate + CL(i-12:0/i-15:0/i-16:0/18:2(9Z,11Z)); catalysed by Cardiolipin synthase (CRLS1)

## Linked pathways
Glycolysis via Dihydroxyacetone phosphate

## Proteins
Phosphatidate cytidylyltransferase 2 (CDS2, O95674); Cardiolipin synthase (CRLS1, Q9UJA2); CDP-diacylglycerol--glycerol-3-phosphate 3-phosphatidyltransferase, mitochondrial (PGS1, Q32NB8); Glycerol-3-phosphate acyltransferase 1, mitochondrial (GPAM, Q9HCL2); Glycerol-3-phosphate dehydrogenase [NAD(+)], cytoplasmic (GPD1, P21695); Phosphatidylglycerophosphatase and protein-tyrosine phosphatase 1 (PTPMT1, Q8WUK0); 1-acyl-sn-glycerol-3-phosphate acyltransferase epsilon (AGPAT5, Q9NUQ2)

## Metabolites
CDP-DG(i-12:0/i-15:0); CDP-DG(i-16:0/18:2(9Z,11Z)); CL(i-12:0/i-15:0/i-16:0/18:2(9Z,11Z)); Coenzyme A; Cytidine monophosphate; Cytidine triphosphate; Dihydroxyacetone phosphate; Glycerol 3-phosphate; Hydrogen Ion; Isododecanoyl-CoA; Isopentadecanoyl-CoA; LPA(i-12:0/0:0); NAD; NADH; PA(i-12:0/i-15:0); PG(i-12:0/i-15:0); PGP(i-12:0/i-15:0); Phosphate; Pyrophosphate; Water

## Description
Cardiolipin (CL) is an important component of the inner mitochondrial membrane where it constitutes about 20% of the total lipid composition. It is essential for the optimal function of numerous enzymes that are involved in mitochondrial energy metabolism. (Wikipedia) Cardiolipin biosynthesis occurs mainly in the mitochondria, but there also exists an alternative synthesis route for CDP-diacylglycerol that takes place in the endoplasmic reticulum. This second route may supplement this pathway. All membrane-localized enzymes are coloured dark green in the image. First, dihydroxyacetone phosphate (or glycerone phosphate) from glycolysis is used by the cytosolic enzyme glycerol-3-phosphate dehydrogenase [NAD(+)] to synthesize sn-glycerol 3-phosphate. Second, the mitochondrial outer membrane enzyme glycerol-3-phosphate acyltransferase esterifies an acyl-group to the sn-1 position of sn-glycerol 3-phosphate to form 1-acyl-sn-glycerol 3-phosphate (lysophosphatidic acid or LPA). Third, the enzyme 1-acyl-sn-glycerol-3-phosphate acyltransferase converts LPA into phosphatidic acid (PA or 1,2-diacyl-sn-glycerol 3-phosphate) by esterifying an acyl-group to the sn-2 position of the glycerol backbone. PA is then transferred to the inner mitochondrial membrane to continue cardiolipin synthesis. Fourth, magnesium-dependent phosphatidate cytidylyltransferase catalyzes the conversion of PA into CDP-diacylglycerol. Fifth, CDP-diacylglycerol--glycerol-3-phosphate 3-phosphatidyltransferase synthesizes phosphatidylglycerophosphate (PGP). Sixth, phosphatidylglycerophosphatase and protein-tyrosine phosphatase dephosphorylates PGP to form phosphatidylglycerol (PG). Last, cardiolipin synthase catalyzes the synthesis of cardiolipin by transferring a phosphatidyl group from a second CDP-diacylglycerol to PG. It requires a divalent metal cation cofactor. Newly synthesized cardiolipins undergo remodeling, a process carried out by the enzyme tafazzin. A mutated tafazzin gene disrupts this post-synthetic remodeling and causes Barth syndrome (BTHS), an X-linked human disease (PMID: 16973164). BTHS patients seem to lack acyl specificity and consequently, many potential cardiolipin species can exist (PMID: 16226238).

## References
PMID 16678169, PMID 21173190, PMID 22409430, PMID 18238778, PMID 16460752, PMID 24549054, PMID 7772607, PMID 14702039, PMID 17974005